Lysine metabolism in Streptococcus pneumoniae 2070005
Subsystem of AGORA2 Streptococcus pneumoniae 2070005, a genome-scale metabolic model of Streptococcus pneumoniae 2070005, version 2.01. It holds 8 reactions and 8 genes.

reaction | equation | compartment | EC | gene rule | PMID
4-hydroxy-tetrahydrodipicolinate synthase | L-Aspartate 4-semialdehyde + Pyruvate <=> 4-hydroxy-tetrahydrodipicolinate + H2O + H+ | cytosol | - | 914139.3.1026.peg or 914139.3.1768.peg | -
4-hydroxy-tetrahydrodipicolinate reductase | 4-hydroxy-tetrahydrodipicolinate + H+ + NADH <=> H2O + NAD+ + 2,3,4,5-Tetrahydrodipicolinate | cytosol | - | 914139.3.1533.peg | -
L,L-diaminopimelate aminotransferase (irreversible) | L-glutamate + H2O + H+ + 2,3,4,5-Tetrahydrodipicolinate => LL-2,6-Diaminoheptanedioate + 2-Oxoglutarate | cytosol | - | 914139.3.2002.peg | -
Acetyl-L,L-diaminopimelate aminotransferase | 2-Oxoglutarate + N6-Acetyl-LL-2,6-diaminoheptanedioate <=> N Acetyl L 2 amino 6 oxopimelate + L-glutamate | cytosol | 2.6.1.- | 914139.3.2001.peg | -
2,3,4,5-Tetrahydrodipicolinate conversion to L-2-Amino-6-oxopimelate (spontaneous) | H2O + H+ + 2,3,4,5-Tetrahydrodipicolinate => L-2-Amino-6-oxopimelate | cytosol | - | - | -
N-acetyl-L,L-diaminopimelate deacetylase irreversible | H2O + N6-Acetyl-LL-2,6-diaminoheptanedioate => LL-2,6-Diaminoheptanedioate + Acetate | cytosol | - | AMCSP11_RS12930 | -
diaminopimelate decarboxylase | meso-2,6-Diaminoheptanedioate + H+ => CO2 + L-lysine | cytosol | 4.1.1.20 | AMCSP11_RS12575 | -
lysine decarboxylase | H+ + L-lysine => 1,5-Diaminopentane + CO2 | cytosol | 4.1.1.18 | AMCSP11_RS07730 | -

Genes: 914139.3.2002.peg, 914139.3.1533.peg, 914139.3.1026.peg, 914139.3.1768.peg, 914139.3.2001.peg, AMCSP11_RS12930, AMCSP11_RS12575, AMCSP11_RS07730